AGORA2 Escherichia coli MS 146 1: Benzoate degradation
Organism: Escherichia coli MS 146 1
3 reactions and 2 genes.

1. 3-oxoadipyl-CoA thiolase (3OXCOAT), EC 2.3.1.174
   CoA + 3-Oxoadipyl-CoA -> Acetyl-CoA + Succinyl-CoA  (cytosol)

2. 1,2-dihydrodihydroxybenzoate dehydrogenase (BZDIOLDH), EC 1.3.1.25
   cis-1,2-dihydroxycyclohexa-3,5-diene-1-carboxylate + NAD+ -> Catechol + CO2 + H+ + NADH  (cytosol)
   Genes: WP_000347651.1

3. benzoylformate carboxy-lyase (BZLFCL)
   Benzoylformate + H+ <-> Benzaldehyde + CO2  (cytosol)
   Genes: HMPREF9543_RS11850

Genes: WP_000347651.1, HMPREF9543_RS11850